# Cardiolipin Biosynthesis CL(12:0/14:1(9Z)/15:0/27:0) (SMP0005819, PW006617)

Organism: Saccharomyces cerevisiae
Category: Metabolite Pathway / Metabolic

## Summary
The biosynthesis of cardiolipin (CL) begins in the endoplasmic reticulum. Glycerone phosphate interacts with an NADPH resulting in the release of NADP and glycerol 3-phosphate. Glycerol 3-phosphate reacts with glycerol-3-phosphate O-acyltransferase resulting in the release of 1-acyl-sn-glycerol 3-phosphate (lysophosphatidic acid or LysoPA). The resulting compound reacts with an acyl-CoA via lysophosphatidate acyltransferase, resulting in the release of a phosphatidic acid (PA or 1,2-diacyl-sn-glycerol 3-phosphate). Phosphatidic acid is transported to the mitochondrial outer membrane. Once in, it gets transported into the mitochondrial inner membrane. The phosphatidic acid reacts with cytidine triphosphate through a phosphatidate cytidyltransferase resulting in the release of a CDP-diacylglycerol (CDP-DG). The resulting compound reacts with a glycerol 3-phosphate through a CDP-diacylglycerol-glycerol-3-phosphate 3-phosphatidyltransferase resulting in the release of cytidine monophosphate and phosphatidylglycerophosphate (PGP). PGP reacts with phosphatidylglycerophosphatase GEP4 resulting in the release of phosphatidylglycerol (PG). PG reacts with a CDP-DG through a cardiolipin synthase resulting in the release of CL and cytidine monophosphate. Cardiolipin remodelling begins with the removal of an acyl chain to form 1-monolysocardiolipin (1-MLCL) via the lipase Cld1p. This is followed by the enzyme Taz1p transferring an acyl chain from a phospholipid (e.g. phosphatidylcholine) to reform cardiolipin.

## Steps
1. Hydrogen Ion + Glycerone phosphate + NADPH => NADP + Glycerol 3-phosphate
2. (2E)-Hexadecenoyl-CoA + Glycerol 3-phosphate => Coenzyme A + 1-palmitoylglycerol 3-phosphate; catalyst: Glycerol-3-phosphate O-acyltransferase (GPT2, SCT1)
3. Palmityl-CoA + 1-palmitoylglycerol 3-phosphate => Coenzyme A + PA(12:0/14:1(9Z)); catalyst: oleoyl-CoA: lysophosphatidate acyltransferase (LOA1, ALE1, TGL4, SLC1, TGL5)
4. Transport: PA(12:0/14:1(9Z)) [Mitochondrial Outer Membrane] => PA(12:0/14:1(9Z)) [Inner Membrane]; transporter: Ups1/Mdm35p heterodimer (UPS1, MDM35)
5. Transport: PA(12:0/14:1(9Z)) [Endoplasmic Reticulum] => PA(12:0/14:1(9Z)) [Mitochondrial Outer Membrane]; transporter: ERMES COMPLEX (MMM1, MDM12, MDM10, MDM34)
6. PA(12:0/14:1(9Z)) + Cytidine triphosphate + Hydrogen Ion => CDP-DG(12:0/14:1(9Z)) + Pyrophosphate; catalyst: Phosphatidate cytidylyltransferase (CDS1, TAM41); EC 2.7.7.41
7. CDP-DG(12:0/14:1(9Z)) + Glycerol 3-phosphate => Cytidine monophosphate + PGP(16:0/16:0) + Hydrogen Ion; catalyst: CDP-diacylglycerol--glycerol-3-phosphate 3-phosphatidyltransferase (PGS1); EC 2.7.8.5
8. Water + PGP(16:0/16:0) => PG(16:0/16:0) + Phosphate; catalyst: Phosphatidylglycerophosphatase GEP4, mitochondrial (GEP4); EC 3.1.3.27
9. CDP-DG(15:0/27:0) + PG(16:0/16:0) => Cytidine monophosphate + Hydrogen Ion + CL(12:0/14:1(9Z)/15:0/27:0); catalyst: Cardiolipin synthase (CMP-forming) (CRD1); EC 2.7.8.41
10. CL(12:0/14:1(9Z)/15:0/27:0) => CL(12:0/14:1(9Z)/15:0/27:0) (the change is not specified)
11. CL(12:0/14:1(9Z)/15:0/27:0) => 1-MLCL(0:0/16:0/16:0/16:0); catalyst: lipase Cldp1 (CENPK1137D_3078)
12. 1-MLCL(0:0/16:0/16:0/16:0) => 2-MLCL(16:0/16:0/16:0/0:0)
13. 2-MLCL(16:0/16:0/16:0/0:0) => 2-MLCL(16:0/16:0/16:0/0:0) (the change is not specified)
14. 2-MLCL(16:0/16:0/16:0/0:0) => CL(12:0/14:1(9Z)/15:0/27:0); catalyst: transacylase Taz1p (CENPK1137D_1833)

## Proteins
Glycerol-3-phosphate O-acyltransferase 2 (GPT2, P36148); Glycerol-3-phosphate O-acyltransferase 1 (SCT1, P32784); acyl-CoA:lyso-phospholipid acyltransferase (ALE1, Q08548); Probable 1-acyl-sn-glycerol-3-phosphate acyltransferase (SLC1, P33333); Lipase 4 (TGL4, P36165); Lysophosphatidic acid:oleoyl-CoA acyltransferase 1 (LOA1, Q06508); Lipase 5 (TGL5, Q12043); CDP-diacylglycerol--glycerol-3-phosphate 3-phosphatidyltransferase (PGS1, P25578); Phosphatidate cytidylyltransferase, mitochondrial (TAM41, P53230); Phosphatidylglycerophosphatase GEP4, mitochondrial (GEP4, P38812); Protein UPS1, mitochondrial (UPS1, Q05776); Mitochondrial distribution and morphology protein 34 (MDM34, P53083); Phosphatidate cytidylyltransferase (CDS1, P38221); Mitochondrial distribution and morphology protein 35 (MDM35, O60200); Maintenance of mitochondrial morphology protein 1 (MMM1, P41800); Mitochondrial distribution and morphology protein 10 (MDM10, P18409); Mitochondrial distribution and morphology protein 12 (MDM12, Q92328); Cardiolipin synthase (CMP-forming) (CRD1, Q07560); lipase Cldp1 (CENPK1137D_3078, N1P9W4); transacylase Taz1p (CENPK1137D_1833, N1NWI7)

## Metabolites
(2E)-Hexadecenoyl-CoA; 1-MLCL(0:0/16:0/16:0/16:0); 1-palmitoylglycerol 3-phosphate; 2-MLCL(16:0/16:0/16:0/0:0); CDP-DG(12:0/14:1(9Z)); CDP-DG(15:0/27:0); CL(12:0/14:1(9Z)/15:0/27:0); Coenzyme A; Cytidine monophosphate; Cytidine triphosphate; Glycerol 3-phosphate; Glycerone phosphate; Hydrogen Ion; NADP; NADPH; PA(12:0/14:1(9Z)); PG(16:0/16:0); PGP(16:0/16:0); Palmityl-CoA; Phosphate; Pyrophosphate; Water

## References
PMID 8196651, PMID 7961476, PMID 15210723, PMID 7476212, PMID 8789261, PMID 9169874, PMID 11544256, PMID 8196765, PMID 24374639, PMID 7608137, PMID 1332308, PMID 8972579, PMID 8203164